Organism: Rattus norvegicus
Category: Metabolic
Propagated by homology from PW019120

Reactions among these elements
1. Dihydroxyacetone phosphate + NADH => Glycerol 3-phosphate + NAD; enzyme: Glycerol-3-phosphate dehydrogenase [NAD(+)], cytoplasmic
2. Stearoyl-CoA + Glycerol 3-phosphate => Coenzyme A + LysoPA(18:0/0:0); enzyme: Glycerol-3-phosphate acyltransferase (Gpat2), glycerol-3-phosphate acyltransferase
3. LysoPA(18:0/0:0) + Tetradecanoyl-CoA  => Coenzyme A + PA(18:0/14:0); enzyme: 1-Acyl-sn-glycerol-3-phosphate acyltransferase
4. PA(18:0/14:0) + Water => DG(18:0/14:0/0:0) + Phosphate; enzyme: Phosphatidate phosphatase
5. DG(18:0/14:0/0:0) + Docosanoyl-CoA => TG(18:0/14:0/22:0) + Coenzyme A; enzyme: Diacylglycerol O-acyltransferase

Proteins
Glycerol-3-phosphate dehydrogenase [NAD(+)], cytoplasmic (Gpd1, Q5I0F4)

Metabolites
Coenzyme A; DG(18:0/14:0/0:0); Dihydroxyacetone phosphate; Docosanoyl-CoA; Glycerol 3-phosphate; Hydrogen Ion; LysoPA(18:0/0:0); NAD; NADH; PA(18:0/14:0); Phosphate; Stearoyl-CoA; Tetradecanoyl-CoA ; TG(18:0/14:0/22:0); Water

Summary
A triglyceride (TG, triacylglycerol, TAG, or triacylglyceride) is an ester derived from glycerol and three fatty acids. Triglycerides are the main constituents of body fat in humans and other animals, as well as vegetable fat. They are also present in the blood to enable the bidirectional transference of adipose fat and blood glucose from the liver, and are a major component of human skin oils. (Wikipedia) De novo biosynthesis of triglycerides is also known as the phosphatidic acid pathway, and it is mainly associated with the liver and adipose tissue. All membrane-localized enzymes are coloured dark green in the image. First, dihydroxyacetone phosphate (or glycerone phosphate) from glycolysis is used by the cytosolic enzyme glycerol-3-phosphate dehydrogenase [NAD(+)] to synthesize sn-glycerol 3-phosphate. Second, the mitochondrial outer membrane enzyme glycerol-3-phosphate acyltransferase esterifies an acyl-group to the sn-1 position of sn-glycerol 3-phosphate to form 1-acyl-sn-glycerol 3-phosphate (lysophosphatidic acid or LPA). The next three steps are localized to the endoplasmic reticulum membrane. The enzyme 1-acyl-sn-glycerol-3-phosphate acyltransferase converts LPA into phosphatidic acid (1,2-diacyl-sn-glycerol 3-phosphate) by esterifying an acyl-group to the sn-2 position of the glycerol backbone. Next, magnesium-dependent phosphatidate phosphatase catalyzes the conversion of phosphatidic acid into diacylglycerol. Last, the enzyme diacylglycerol O-acyltransferase synthesizes triacylglycerol from diacylglycerol and a fatty acyl-CoA.

Pathway: De Novo Triacylglycerol Biosynthesis TG(18:0/14:0/22:0) (PW170122)